Tyrosine metabolism in Chamaesiphon minutus PCC 6605
Subsystem of Path2Models BMID000000142669, a genome-scale metabolic model of Chamaesiphon minutus PCC 6605. It holds 14 reactions and 7 genes.
The model assigns no subsystems; reactions are grouped by the KEGG pathway of their KEGG reaction, so a group may be only a fragment of its pathway. Arrows are two-way because the pipeline did not curate directions.

reaction | equation | compartment | EC | gene rule | PMID
MNXR120_i: 4-Hydroxyphenylpyruvate:oxygen oxidoreductase (hydroxylating,decarboxylating) | CO(2) + homogentisate <=> 3-(4-hydroxyphenyl)pyruvate + dioxygen | intracellular | 1.13.11.27 | Cha6605_5218 | -
MNXR32524_i: L-tyrosine:2-oxoglutarate aminotransferase | 2-oxoglutarate + L-tyrosine zwitterion <=> 3-(4-hydroxyphenyl)pyruvate + L-glutamate | intracellular | 2.6.1.1, 2.6.1.5, 2.6.1.57, 2.6.1.9 | Cha6605_0125 or Cha6605_4010 | -
MNXR14134_i: L-Tyrosine:oxygen oxidoreductase (deaminating) | H(+) + H2O + dioxygen + L-tyrosine zwitterion <=> H(+) + NH4(+) + 3-(4-hydroxyphenyl)pyruvate + hydrogen peroxide | intracellular | 1.4.3.2 | Cha6605_0125 or Cha6605_4010 | -
MNXR18726_i: L-tyrosine:pyruvate aminotransferase | pyruvate + L-tyrosine zwitterion <=> 3-(4-hydroxyphenyl)pyruvate + L-alanine zwitterion | intracellular | 2.6.1.58 | Cha6605_0125 or Cha6605_4010 | -
MNXR55694_i: L-Normetanephrine:oxygen oxidoreductase (deaminating) (copper-containing) | H2O + dioxygen + L-Normetanephrine <=> NH4(+) + 3-methoxy-4-hydroxyphenylglycolaldehyde + hydrogen peroxide | intracellular | 1.4.3.4 | Cha6605_1481 or Cha6605_2921 | -
MNXR56292_i: L-Metanephrine:oxygen oxidoreductase (deaminating) (flavin-containing) | H(+) + H2O + dioxygen + Metanephrine <=> H(+) + 3-methoxy-4-hydroxyphenylglycolaldehyde + hydrogen peroxide + methylammonium | intracellular | 1.4.3.4 | Cha6605_1481 or Cha6605_2921 | -
MNXR54917_i: 4-[(1R)-1-Hydroxy-2-(methylamino)ethyl]-1,2-benzenediol:oxygen oxidoreductase(deaminating)(flavin-containing) | H2O + R-adrenaline + dioxygen <=> 3,4-dihydroxymandelaldehyde + hydrogen peroxide + methylammonium | intracellular | 1.4.3.4 | Cha6605_1481 or Cha6605_2921 | -
MNXR54918_i: 4-[(1R)-2-Amino-1-hydroxyethyl]-1,2-benzenediol:oxygen oxidoreductase(deaminating)(flavin-containing) | H(+) + H2O + dioxygen + noradrenaline <=> H(+) + NH4(+) + 3,4-dihydroxymandelaldehyde + hydrogen peroxide | intracellular | 1.4.3.4 | Cha6605_1481 or Cha6605_2921 | -
MNXR111_i: 3,4-dihydroxyphenylethyleneglycol:NAD+ oxidoreductase | 3,4-dihydroxyphenylethyleneglycol + NAD(+) <=> H(+) + NADH(2-) + 3,4-dihydroxymandelaldehyde | intracellular | 1.1.1.1 | Cha6605_4900 | -
MNXR4909_i: Succinate-semialdehyde:NAD+ oxidoreductase | 2 H(+) + NADH(2-) + succinate(2-) <=> 4-oxobutanoate + H2O + NAD(+) | intracellular | 1.2.1.16, 1.2.1.24 | Cha6605_0682 | -
MNXR4910_i: Succinate-semialdehyde:NADP+ oxidoreductase | 2 H(+) + succinate(2-) + NADPH <=> 4-oxobutanoate + H2O + NADP(+) | intracellular | 1.2.1.16, 1.2.1.79 | Cha6605_0682 | -
MNXR222_i: 4-(2-Aminoethyl)-1,2-benzenediol:oxygen oxidoreductase(deaminating)(flavin-containing) | H2O + dopamine + dioxygen <=> 3,4-dihydroxyphenylacetaldehyde + NH4(+) + hydrogen peroxide | intracellular | 1.4.3.21, 1.4.3.4, 1.4.3.6, 1.4.9.2 | Cha6605_1481 or Cha6605_2921 | -
MNXR179_i: 3-Methoxytyramine:oxygen oxidoreductase (deaminating) (copper-containing) | H2O + 3-methoxytyramine + dioxygen <=> NH4(+) + hydrogen peroxide + (4-hydroxy-3-methoxyphenyl)acetaldehyde | intracellular | 1.4.3.4 | Cha6605_1481 or Cha6605_2921 | -
MNXR5174_i: Tyramine:oxygen oxidoreductase(deaminating)(flavin-containing) | H2O + dioxygen + tyramine <=> NH4(+) + hydrogen peroxide + (4-hydroxyphenyl)acetaldehyde | intracellular | 1.4.3.21, 1.4.3.22, 1.4.3.4, 1.4.3.6, 1.4.9.2 | Cha6605_1481 or Cha6605_2921 | -